One subsystem of AGORA2 Staphylococcus aureus subsp aureus CM05, a genome-scale metabolic model of Staphylococcus aureus subsp aureus CM05, version 2.01: 20 reactions and 19 genes.

1. Deoxyribokinase, EC 2.7.1.15
   ATP + 2-deoxy-D-ribose → 2-deoxy-D-ribose 5-phosphate(2-) + ADP + proton  (cytosol)
   Genes: HMPREF1384_RS12215

2. 2-Deoxy-D-ribose-5-phosphate acetaldehyde-lyase, EC 4.1.2.4
   2-deoxy-D-ribose 5-phosphate(2-) ⇌ Acetaldehyde + Glyceraldehyde 3-phosphate  (cytosol)
   Genes: HMPREF1384_RS05670 or HMPREF1384_RS16220

3. Transaldolase, EC 2.2.1.2
   Glyceraldehyde 3-phosphate + Sedoheptulose 7-phosphate ⇌ D-Erythrose 4-phosphate + D-Fructose 6-phosphate  (cytosol)
   Genes: 1134842.3.2364_41.peg

4. Sedoheptulose 1,7-bisphosphate D-glyceraldehyde-3-phosphate-lyase, EC 4.1.2.13
   Sedoheptulose 1,7-bisphosphate ⇌ Dihydroxyacetone phosphate + D-Erythrose 4-phosphate  (cytosol)
   Genes: HMPREF1384_RS11790 or HMPREF1384_RS08360

5. Transketolase, EC 2.2.1.1
   D-Erythrose 4-phosphate + D-xylulose 5-phosphate(2-) ⇌ D-Fructose 6-phosphate + Glyceraldehyde 3-phosphate  (cytosol)
   Genes: 1134842.3.578_42.peg

6. Transketolase, EC 2.2.1.1
   alpha-D-Ribose 5-phosphate + D-xylulose 5-phosphate(2-) ⇌ Glyceraldehyde 3-phosphate + Sedoheptulose 7-phosphate  (cytosol)
   Genes: 1134842.3.578_42.peg

7. ATPSedoheptulose 7-phosphate 1-phosphotransferase, EC 2.7.1.11
   ATP + Sedoheptulose 7-phosphate → ADP + proton + Sedoheptulose 1,7-bisphosphate  (cytosol)
   Genes: HMPREF1384_RS14665

8. 2-Deoxy-D-Ribose 1-Phosphate 1, 5-Phosphomutase Ec:5.4.2.7
   2-Deoxy-D-ribose 1-phosphate ⇌ 2-deoxy-D-ribose 5-phosphate(2-)  (cytosol)
   Genes: HMPREF1384_RS08460

9. glucose 6-phosphate dehydrogenase
   D-Glucose 6-phosphate + Nicotinamide adenine dinucleotide phosphate → 6-phospho-D-glucono-1,5-lactone + proton + Nicotinamide adenine dinucleotide phosphate - reduced  (cytosol)
   Genes: HMPREF1384_RS08225

10. 6-Phosphogluconolactonase, EC 3.1.1.31
   6-phospho-D-glucono-1,5-lactone + Water → 6-Phospho-D-gluconate + proton  (cytosol)
   Genes: 1134842.3.378_32.peg

11. Phosphogluconate Dehydrogenase, EC 1.1.1.351, 1.1.1.44
   6-Phospho-D-gluconate + Nicotinamide adenine dinucleotide phosphate → Carbon dioxide + Nicotinamide adenine dinucleotide phosphate - reduced + D-ribulose 5-phosphate(2-)  (cytosol)
   Genes: 1134842.3.788_18.peg

12. Ribulose 5-Phosphate 3-Epimerase, EC 5.1.3.1
   D-ribulose 5-phosphate(2-) ⇌ D-xylulose 5-phosphate(2-)  (cytosol)
   Genes: HMPREF1384_RS07600

13. Ribose-5-Phosphate Isomerase, EC 5.3.1.6
   alpha-D-Ribose 5-phosphate ⇌ D-ribulose 5-phosphate(2-)  (cytosol)
   Genes: HMPREF1384_RS11325

14. gluconokinase, EC 2.7.1.12
   ATP + D-gluconate → 6-Phospho-D-gluconate + ADP + proton  (cytosol)
   Genes: HMPREF1384_RS15425

15. Phosphopentomutase, EC 5.4.2.-, 5.4.2.2, 5.4.2.7
   alpha-D-Ribose 1-phosphate ⇌ alpha-D-Ribose 5-phosphate  (cytosol)
   Genes: HMPREF1384_RS08460

16. Phosphoribosylpyrophosphate Synthetase, EC 2.7.6.1
   ATP + alpha-D-Ribose 5-phosphate ⇌ AMP + proton + 5-Phospho-alpha-D-ribose 1-diphosphate  (cytosol)
   Genes: HMPREF1384_RS06995

17. Ribokinase, EC 2.7.1.15
   ATP + D-ribose → ADP + proton + alpha-D-Ribose 5-phosphate  (cytosol)
   Genes: HMPREF1384_RS12215

18. D-Ribulokinase, EC 2.7.1.47
   ATP + D-ribulose → ADP + proton + D-ribulose 5-phosphate(2-)  (cytosol)
   Genes: HMPREF1384_RS15345

19. L-ribulokinase (L-ribulose), EC 2.7.1.16
   ATP + L-Ribulose → ADP + proton + L-Ribulose 5-phosphate  (cytosol)
   Genes: HMPREF1384_RS15345

20. Xylitol Dehydrogenase (D-Xyulose-Forming), EC 1.1.1.9
   Nicotinamide adenine dinucleotide + xylitol ⇌ proton + Nicotinamide adenine dinucleotide - reduced + D-xylulose  (cytosol)
   Genes: HMPREF1384_RS12275 or HMPREF1384_RS12295

Genes: HMPREF1384_RS12215, HMPREF1384_RS05670, HMPREF1384_RS16220, HMPREF1384_RS11790, HMPREF1384_RS08360, HMPREF1384_RS08225, 1134842.3.788_18.peg, HMPREF1384_RS15425, HMPREF1384_RS14665, 1134842.3.378_32.peg, HMPREF1384_RS08460, HMPREF1384_RS06995, HMPREF1384_RS15345, HMPREF1384_RS07600, HMPREF1384_RS11325, 1134842.3.2364_41.peg, 1134842.3.578_42.peg, HMPREF1384_RS12275, HMPREF1384_RS12295

Subsystem: Pentose phosphate pathway